Histidine metabolism in Bacillus subtilis subsp. subtilis str. 168
Subsystem of Mergem of Model Exported from COBRA Toolbox translated to bigg (mergem v1.1.0) (felipeg210303/Bacillus_GEMs_Paper), a genome-scale metabolic model of Bacillus subtilis subsp. subtilis str. 168. It holds 11 reactions and 11 genes.
The model file names no subsystems; reactions are grouped by the subsystem or pathway that their identifiers have in BiGG, VMH, KEGG or MetaCyc, so a group may be only a fragment of its pathway.

reaction | equation | compartment | EC | gene rule | PMID
R00526: Peptide deformylase (EC 3.5.1.88) | H2O|Water|HO-|OH-|h2o + N-Formyl-L-aspartate <=> L-Aspartate|L-Aspartic acid|2-Aminosuccinic acid|L-aspartate|Aspartate|Aspartic acid|aspartate|l-aspartate + Formate|Methanoic acid|Formic acid|formate|FORM | unknown or cytosol or extracellular | - | defB or defA | -
HDHh: L-histidinol:NAD+oxidoreductase | 2 H+|h+ + L-Histidine|(S)-alpha-Amino-1H-imidazole-4-propionic acid|L-histidine|l-histidine + 2 NADH|DPNH|Nicotinamide adenine dinucleotide - reduced|Nicotinamideadeninedinucleotide-reduced|nadh => H2O|Water|HO-|OH-|h2o + L-Histidinol|L-histidinol + 2 NAD+|NAD|Nicotinamide adenine dinucleotide|DPN|Diphosphopyridine nucleotide|Nadide|Nicotinamideadeninedinucleotide|nad | unknown or cytosol or extracellular | 1.1.1.23 | hisD | -
R01163: histidinol dehydrogenase (EC 1.1.1.23) | H2O|Water|HO-|OH-|h2o + L-Histidinal|L-histidinal + NAD+|NAD|Nicotinamide adenine dinucleotide|DPN|Diphosphopyridine nucleotide|Nadide|Nicotinamideadeninedinucleotide|nad <=> 2 H+|h+ + L-Histidine|(S)-alpha-Amino-1H-imidazole-4-propionic acid|L-histidine|l-histidine + NADH|DPNH|Nicotinamide adenine dinucleotide - reduced|Nicotinamideadeninedinucleotide-reduced|nadh | unknown or cytosol or extracellular | - | hisD | -
R03012: histidinol dehydrogenase (EC 1.1.1.23) | L-Histidinol|L-histidinol + NAD+|NAD|Nicotinamide adenine dinucleotide|DPN|Diphosphopyridine nucleotide|Nadide|Nicotinamideadeninedinucleotide|nad <=> H+|h+ + L-Histidinal|L-histidinal + NADH|DPNH|Nicotinamide adenine dinucleotide - reduced|Nicotinamideadeninedinucleotide-reduced|nadh | unknown or cytosol or extracellular | - | hisD | -
HISDr: histidine ammonia-lyase (EC 4.3.1.3) | L-Histidine|(S)-alpha-Amino-1H-imidazole-4-propionic acid|L-histidine|l-histidine => NH3|Ammonia|Ammonium|NH4+|NH4plus|nh4+ + Urocanate|Urocanic acid|urocanate | unknown or cytosol or extracellular | 4.3.1.3 | hutH | -
IZPN: Imidazolonepropionase (EC 3.5.2.7) | 4-Imidazolone-5-propanoate|4-Imidazolone-5-propionic acid|4,5-Dihydro-4-oxo-5-imidazolepropanoate + H2O|Water|HO-|OH-|h2o => N-Formimino-L-glutamate|N-Formimidoyl-L-glutamate|N-formimino-L-glutamate | unknown or cytosol or extracellular | 3.5.2, 3.5.2.7 | hutI | -
R_PRACHh: Phosphoribosyl-AMP cyclohydrolase (EC 3.5.4.19)|Phosphoribosyl-ATP pyrophosphatase (EC 3.6.1.31) | H2O|Water|HO-|OH-|h2o + Phosphoribosyl-AMP|N1-(5-Phospho-D-ribosyl)-AMP|1-(5-Phosphoribosyl)-AMP|phosphoribosyl-AMP|phosphoribosyl-amp|1-(5-phospho-D-ribosyl)-AMP <=> 5-(5-Phospho-D-ribosylaminoformimino)-1-(5-phosphoribosyl)- imidazole-4-carboxamide|N-(5'-Phospho-D-ribosylformimino)-5-amino-1-(5''-phospho-D-ribosyl)- 4-imidazolecarboxamide|N-(5'-Phosphoribosylformimino)-5-amino-1-(5''-phosphoribosyl)-4- imidazolecarboxamide|Phosphoribosyl-formimino-AICAR-phosphate|1-(5-Phosphoribosyl)-5-[(5- phosphoribosylamino)methylideneamino]imidazole-4-carboxamide|1-(5-Phosphoribosyl)-5-[(5-phosphoribosylamino)methylideneamino]imidazole-4-carboxamide|phosphoribosylformimino-AICAR-phosphate|phosphoribosylformiminoaicar-phosphate|N-(5'-phospho-D-ribosylformimino)-5-amino-1-(5''-phosphoribosyl)-4-imidazolecarboxamide | unknown or cytosol or extracellular | 3.5.4.19 | hisIE | -
PRMICI: Phosphoribosylformimino-5-aminoimidazole carboxamide ribotide isomerase (EC 5.3.1.16) | 5-(5-Phospho-D-ribosylaminoformimino)-1-(5-phosphoribosyl)- imidazole-4-carboxamide|N-(5'-Phospho-D-ribosylformimino)-5-amino-1-(5''-phospho-D-ribosyl)- 4-imidazolecarboxamide|N-(5'-Phosphoribosylformimino)-5-amino-1-(5''-phosphoribosyl)-4- imidazolecarboxamide|Phosphoribosyl-formimino-AICAR-phosphate|1-(5-Phosphoribosyl)-5-[(5- phosphoribosylamino)methylideneamino]imidazole-4-carboxamide|1-(5-Phosphoribosyl)-5-[(5-phosphoribosylamino)methylideneamino]imidazole-4-carboxamide|phosphoribosylformimino-AICAR-phosphate|phosphoribosylformiminoaicar-phosphate|N-(5'-phospho-D-ribosylformimino)-5-amino-1-(5''-phosphoribosyl)-4-imidazolecarboxamide <=> N-(5'-Phospho-D-1'-ribulosylformimino)-5-amino-1-(5''-phospho-D- ribosyl)-4-imidazolecarboxamide|5-[(5-Phospho-1-deoxyribulos-1-ylamino)methylideneamino]-1-(5- phosphoribosyl)imidazole-4-carboxamide|Phosphoribulosyl-formimino-AICAR-phosphate|5-[(5-phospho-1-deoxyribulos-1-ylamino)methylideneamino]-1-(5-phosphoribosyl)imidazole-4-carboxamide|phosphoribulosylformimino-AICAR-phosphate|N-(5'-phospho-D-1'-ribulosylformimino)-5-amino-1-(5''-phosphoribosyl)-4-imidazolecarboxamide | unknown or cytosol or extracellular | 5.3.1.16 | hisA | -
IG3PS: Imidazole glycerol phosphate synthase cyclase subunit (EC 4.1.3.-);Imidazole glycerol phosphate synthase amidotransferase subunit (EC 2.4.2.-)(BSU34890) | L-Glutamine|L-2-Aminoglutaramic acid|L-glutamine|l-glutamine + N-(5'-Phospho-D-1'-ribulosylformimino)-5-amino-1-(5''-phospho-D- ribosyl)-4-imidazolecarboxamide|5-[(5-Phospho-1-deoxyribulos-1-ylamino)methylideneamino]-1-(5- phosphoribosyl)imidazole-4-carboxamide|Phosphoribulosyl-formimino-AICAR-phosphate|5-[(5-phospho-1-deoxyribulos-1-ylamino)methylideneamino]-1-(5-phosphoribosyl)imidazole-4-carboxamide|phosphoribulosylformimino-AICAR-phosphate|N-(5'-phospho-D-1'-ribulosylformimino)-5-amino-1-(5''-phosphoribosyl)-4-imidazolecarboxamide => 1-(5'-Phosphoribosyl)-5-amino-4-imidazolecarboxamide|5'-Phosphoribosyl-5-amino-4-imidazolecarboxamide|5'-Phospho-ribosyl-5-amino-4-imidazole carboxamide|AICAR|5-Aminoimidazole-4-carboxamide ribotide|5-Phosphoribosyl-4-carbamoyl-5-aminoimidazole|5-Amino-1-(5-phospho-D-ribosyl)imidazole-4-carboxamide|5-Amino-1-(5-Phospho-D-ribosyl)imidazole-4-carboxamide|5-Amino-1--5-Phospho-D-ribosylimidazole-4-carboxamide|aicar + D-erythro-1-(Imidazol-4-yl)glycerol 3-phosphate|D-erythro-Imidazole-glycerol 3-phosphate|D-erythro-Imidazole-glycerol phosphate|D-erythro-1-(imidazol-4-yl)glycerol 3-phosphate|D-erythro-imidazol-glycerol-phosphate|d-erythro-imidazole-glycerol-phosphate + L-Glutamate|L-Glutamic acid|L-Glutaminic acid|L-glutamate|GLU|Glutamate|l-glutamate|Glutaminic acid|2-Aminoglutaric acid|glutamate|DL-Glutamate|DL-Glutaminic acid + H+|h+ | unknown or cytosol or extracellular | 2.4.2.-, 4.1.3.-, 4.3.2. | hisF and hisH | -
R_IGPDH: Imidazoleglycerol-phosphate dehydratase (EC 4.2.1.19) | D-erythro-1-(Imidazol-4-yl)glycerol 3-phosphate|D-erythro-Imidazole-glycerol 3-phosphate|D-erythro-Imidazole-glycerol phosphate|D-erythro-1-(imidazol-4-yl)glycerol 3-phosphate|D-erythro-imidazol-glycerol-phosphate|d-erythro-imidazole-glycerol-phosphate => H2O|Water|HO-|OH-|h2o + 3-(Imidazol-4-yl)-2-oxopropyl phosphate|Imidazole-acetol phosphate|imidazole-acetol- phosphate|imidazole-acetol-phosphate|3-(imidazol-4-yl)-2-oxopropyl phosphate|imidazole acetol-phosphate | unknown or cytosol or extracellular | 4.2.1.19 | hisB | -
R_FGLU: Formiminoglutamase (EC 3.5.3.8) | Formamide|Methanamide|formamide + L-Glutamate|L-Glutamic acid|L-Glutaminic acid|L-glutamate|GLU|Glutamate|l-glutamate|Glutaminic acid|2-Aminoglutaric acid|glutamate|DL-Glutamate|DL-Glutaminic acid => N-Formimino-L-glutamate|N-Formimidoyl-L-glutamate|N-formimino-L-glutamate + H2O|Water|HO-|OH-|h2o | unknown or cytosol or extracellular | 3.5.3.8 | hutG | -